Fatty Acid Metabolism in an organism or community that the file does not name
Subsystem of E. coli iJR904 (bioasp/meneco-pp), a genome-scale metabolic model of an organism or community that the file does not name. It holds 3 reactions.
The model file names no subsystems; reactions are grouped by the subsystem or pathway that their identifiers have in BiGG, VMH, KEGG or MetaCyc, so a group may be only a fragment of its pathway.

1. Fatty acid oxidation (tetradecanoate) (FAO1)
   ATP C10H12N5O13P3 + 7 CoA + 6 FAD + 6 H2O + 6 NAD+ + Tetradecanoate (n-C14:0) => 6 H+ + 6 FADH2 + Diphosphate + AMP C10H12N5O7P + 7 Acetyl-CoA + 6 NADH  (cytosol)

2. Fatty acid oxidation (n-C16:0) (FAO2)
   ATP C10H12N5O13P3 + 8 CoA + 7 FAD + 7 H2O + Hexadecanoate (n-C16:0) + 7 NAD+ => 7 H+ + 7 FADH2 + Diphosphate + AMP C10H12N5O7P + 8 Acetyl-CoA + 7 NADH  (cytosol)

3. Fatty acid oxidation (octadecanoate) (FAO3)
   ATP C10H12N5O13P3 + 9 CoA + 8 FAD + 8 H2O + 8 NAD+ + Octadecanoate (n-C18:0) => 8 H+ + 8 FADH2 + Diphosphate + AMP C10H12N5O7P + 9 Acetyl-CoA + 8 NADH  (cytosol)